Glutamate metabolism in an organism or community that the file does not name
Subsystem of SRR9220730.asm1 (Gibbons-Lab/2021_microbiome_course_data), a genome-scale metabolic model of an organism or community that the file does not name. It holds 7 reactions and 13 genes.
The model file names no subsystems; reactions are grouped by the subsystem or pathway that their identifiers have in BiGG, VMH, KEGG or MetaCyc, so a group may be only a fragment of its pathway.

- N-Acetyl-D-glucosamine 1-phosphate + H+ + UTP <-> Diphosphate + UDP-N-acetyl-D-galactosamine in the cytosol. UDP N acetylglucosamine diphosphorylase (EC 2.7.7.23), encoded by k141_61_29.
- ATP + L-Glutamate + Ammonium -> ADP + L-Glutamine + H+ + Phosphate in the cytosol. Glutamine synthetase (EC 6.3.1.2), encoded by k141_48_11 or k141_58_83.
- L-Glutamine + H2O -> L-Glutamate + Ammonium in the cytosol. Glutaminase (EC 1.4.1.13, 1.4.7.1, 3.5.1.2, 3.5.1.38, 4.3.3.6, 6.3.4.2, 6.3.5.2, 6.3.5.4, 6.3.5.5), encoded by k141_31_4 or k141_37_22 or k141_59_35 or k141_59_36 or (k141_58_151 and k141_58_152).
- L-Glutamate + H2O + NAD+ <-> 2-Oxoglutarate + H+ + NADH + Ammonium in the cytosol. Glutamate dehydrogenase  NAD (EC 1.4.1.2, 1.4.1.3, 1.4.1.4), encoded by k141_70_19.
- L-Glutamate + H2O + NADP+ <-> 2-Oxoglutarate + H+ + NADPH + Ammonium in the cytosol. Glutamate dehydrogenase (NADP) (EC 1.4.1.13, 1.4.1.3, 1.4.1.4), encoded by k141_70_19 or (k141_23_14 and k141_37_23).
- 2-Oxoglutarate + L-Glutamine + H+ + NADH -> 2 L-Glutamate + NAD+ in the cytosol. Glutamate synthase  NADH2 (EC 1.4.1.14), encoded by k141_28_47 or k141_37_22 or k141_37_23 or (k141_37_22 and k141_37_23).
- 2-Oxoglutarate + L-Glutamine + H+ + NADPH -> 2 L-Glutamate + NADP+ in the cytosol. Glutamate synthase (NADPH) (EC 1.4.1.13), encoded by k141_28_47 or k141_37_22 or k141_37_23 or (k141_23_14 and k141_37_23) or (k141_37_22 and k141_37_23).

Genes: k141_48_11, k141_58_83, k141_70_19, k141_23_14, k141_37_23, k141_31_4, k141_37_22, k141_59_35, k141_59_36, k141_58_151, k141_58_152, k141_28_47, k141_61_29